Biosynthesis of amino acids - Vespa crabro (European hornet)
KEGG pathway vcrb01230
Organism: Vespa crabro (European hornet) (Eukaryotes > Animals > Insects > Hymenoptera)
Derived from the reference map by orthology, which does not show that the pathway is active here.
Class: Pathway map

## Glycolysis, core module involving three-carbon compounds (module M00002, complete in this genome)
Step 1: Glycerone phosphate <=> D-Glyceraldehyde 3-phosphate. D-Glyceraldehyde 3-phosphate <=> Glycerone phosphate (R01015, EC 5.3.1.1). Catalysed by triosephosphate isomerase (TIM): Tpi (124429664).
Step 2: D-Glyceraldehyde 3-phosphate <=> 3-Phospho-D-glyceroyl phosphate. D-Glyceraldehyde 3-phosphate + Orthophosphate + NAD+ <=> 3-Phospho-D-glyceroyl phosphate + NADH + H+ (R01061, EC 1.2.1.12). Catalysed by glyceraldehyde 3-phosphate dehydrogenase (phosphorylating): 124425343, 124425344.
Step 3: 3-Phospho-D-glyceroyl phosphate <=> 3-Phospho-D-glycerate. ATP + 3-Phospho-D-glycerate <=> ADP + 3-Phospho-D-glyceroyl phosphate (R01512, EC 2.7.2.3). Catalysed by phosphoglycerate kinase: Pgk (124421938).
Step 4: 3-Phospho-D-glycerate <=> 2-Phospho-D-glycerate. 2-Phospho-D-glycerate <=> 3-Phospho-D-glycerate (R01518, EC 5.4.2.11). Catalysed by 2,3-bisphosphoglycerate-dependent phosphoglycerate mutase: Pglym78 (124431755).
Step 5: 2-Phospho-D-glycerate <=> Phosphoenolpyruvate. 2-Phospho-D-glycerate <=> Phosphoenolpyruvate + H2O (R00658, EC 4.2.1.11). Catalysed by enolase 1/2/3: Eno (124427335), 124430556.
Step 6: Phosphoenolpyruvate => Pyruvate. ATP + Pyruvate <=> ADP + Phosphoenolpyruvate (R00200, EC 2.7.1.40). Catalysed by pyruvate kinase: 124432295, 124432303.

## Pentose phosphate pathway, non-oxidative phase, fructose-6P => ribose-5P (module M00007, complete in this genome)
Step 1: D-Fructose 6-phosphate + D-Glyceraldehyde 3-phosphate <=> D-Erythrose 4-phosphate + D-Xylulose 5-phosphate (R01067, EC 2.2.1.1). Catalysed by transketolase: 124423488.
Step 2: D-Erythrose 4-phosphate + D-Fructose 6-phosphate <=> Sedoheptulose 7-phosphate + D-Glyceraldehyde 3-phosphate. Sedoheptulose 7-phosphate + D-Glyceraldehyde 3-phosphate <=> D-Erythrose 4-phosphate + D-Fructose 6-phosphate (R08575, EC 2.2.1.2). Catalysed by transaldolase: Taldo (124427507).
Step 3: Sedoheptulose 7-phosphate + D-Glyceraldehyde 3-phosphate <=> D-Ribose 5-phosphate + D-Xylulose 5-phosphate (R01641, EC 2.2.1.1). Catalysed by transketolase: 124423488.
Step 4: D-Xylulose 5-phosphate <=> D-Ribulose 5-phosphate. D-Ribulose 5-phosphate <=> D-Xylulose 5-phosphate (R01529, EC 5.1.3.1). Catalysed by ribulose-phosphate 3-epimerase: Rpe (124424648).
Step 5: D-Ribulose 5-phosphate <=> D-Ribose 5-phosphate. D-Ribose 5-phosphate <=> D-Ribulose 5-phosphate (R01056, EC 5.3.1.6). Catalysed by ribose 5-phosphate isomerase A: Rpi (124425313).

## Citrate cycle, first carbon oxidation, oxaloacetate => 2-oxoglutarate (module M00010, complete in this genome)
Step 1: Oxaloacetate + Acetyl-CoA => Citrate. Citrate + CoA <=> Acetyl-CoA + H2O + Oxaloacetate (R00351, EC 2.3.3.1). Catalysed by citrate synthase: kdn (124422977), 124424463.
Step 2: Citrate => Isocitrate. Citrate <=> cis-Aconitate + H2O (R01325, EC 4.2.1.3). Catalysed by aconitate hydratase: 124425175, 124431693. Then: Isocitrate <=> cis-Aconitate + H2O (R01900, EC 4.2.1.3). Catalysed by aconitate hydratase: 124425175, 124431693. Alternatively: Citrate <=> Isocitrate (R01324, EC 4.2.1.3). Catalysed by aconitate hydratase: 124425175, 124431693.
Step 3: Isocitrate => 2-Oxoglutarate. Isocitrate + NADP+ <=> Oxalosuccinate + NADPH + H+ (R01899, EC 1.1.1.42). Catalysed by isocitrate dehydrogenase: Idh (124427065). Then: Oxalosuccinate <=> 2-Oxoglutarate + CO2 (R00268, EC 1.1.1.42). Catalysed by isocitrate dehydrogenase: Idh. Alternatively: Isocitrate + NADP+ <=> 2-Oxoglutarate + CO2 + NADPH + H+ (R00267, EC 1.1.1.42). Catalysed by isocitrate dehydrogenase: Idh. Alternatively: Isocitrate + NAD+ <=> 2-Oxoglutarate + CO2 + NADH + H+ (R00709, EC 1.1.1.41). Catalysed by isocitrate dehydrogenase (NAD+): Idh3a (124427738), Idh3g (124430175), Idh3b (124431349).

## Serine biosynthesis, glycerate-3P => serine (module M00020, complete in this genome)
Step 1: 3-Phospho-D-glycerate <=> 3-Phosphonooxypyruvate. 3-Phospho-D-glycerate + NAD+ <=> 3-Phosphonooxypyruvate + NADH + H+ (R01513, EC 1.1.1.95). Catalysed by D-3-phosphoglycerate dehydrogenase / 2-oxoglutarate reductase: 124430180.
Step 2: 3-Phosphonooxypyruvate <=> O-Phospho-L-serine. O-Phospho-L-serine + 2-Oxoglutarate <=> 3-Phosphonooxypyruvate + L-Glutamate (R04173, EC 2.6.1.52). Catalysed by phosphoserine aminotransferase: 124432877.
Step 3: O-Phospho-L-serine => L-Serine. O-Phospho-L-serine + H2O <=> L-Serine + Orthophosphate (R00582, EC 3.1.3.3). Catalysed by phosphoserine phosphatase: aay (124426826).

## Proline biosynthesis, glutamate => proline (module M00015, complete in this genome)
Step 1: L-Glutamate => L-Glutamyl 5-phosphate. ATP + L-Glutamate <=> ADP + L-Glutamyl 5-phosphate (R00239, EC 2.7.2.11). Catalysed by delta-1-pyrroline-5-carboxylate synthetase: P5CS (124431464).
Step 2: L-Glutamyl 5-phosphate => L-Glutamate 5-semialdehyde. L-Glutamate 5-semialdehyde + Orthophosphate + NADP+ <=> L-Glutamyl 5-phosphate + NADPH + H+ (R03313, EC 1.2.1.41). Catalysed by delta-1-pyrroline-5-carboxylate synthetase: P5CS.
Step 3: L-Glutamate 5-semialdehyde => (S)-1-Pyrroline-5-carboxylate. L-Glutamate 5-semialdehyde <=> (S)-1-Pyrroline-5-carboxylate + H2O (R03314). Non-enzymatic.
Step 4: (S)-1-Pyrroline-5-carboxylate => L-Proline. L-Proline + NADP+ <=> (S)-1-Pyrroline-5-carboxylate + NADPH + H+ (R01251, EC 1.5.1.2). Catalysed by pyrroline-5-carboxylate reductase: P5cr-2 (124422358), P5cr (124430255).

## Cysteine biosynthesis, homocysteine + serine => cysteine (module M00338, complete in this genome)
Step 1: L-Serine + L-Homocysteine => L-Cystathionine. L-Serine + L-Homocysteine <=> L-Cystathionine + H2O (R01290, EC 4.2.1.22). Catalysed by cystathionine beta-synthase: Cbs (124432736).
Step 2: L-Cystathionine => L-Cysteine. L-Cystathionine + H2O <=> L-Cysteine + Ammonia + 2-Oxobutanoate (R01001, EC 4.4.1.1). Catalysed by cystathionine gamma-lyase: Cth (124422979).

## Urea cycle (module M00029, partly present)
Step 1: Ammonia => Carbamoyl phosphate. Reaction R00149. No gene is listed for this step.
Step 2: Carbamoyl phosphate + L-Ornithine => L-Citrulline. Reaction R01398. No gene is listed for this step.
Step 3: L-Citrulline + L-Aspartate => N-(L-Arginino)succinate. ATP + L-Citrulline + L-Aspartate <=> AMP + Diphosphate + N-(L-Arginino)succinate (R01954, EC 6.3.4.5). Catalysed by argininosuccinate synthase: Ass (124426905).
Step 4: N-(L-Arginino)succinate => L-Arginine + Fumarate. N-(L-Arginino)succinate <=> Fumarate + L-Arginine (R01086, EC 4.3.2.1). Catalysed by argininosuccinate lyase: Argl (124426636).
Step 5: L-Arginine => L-Ornithine + Urea. L-Arginine + H2O <=> L-Ornithine + Urea (R00551, EC 3.5.3.1). Catalysed by arginase: arg (124428837).

## Further reactions
- 3-Methyl-2-oxobutanoic acid <=> L-Valine. L-Valine + 2-Oxoglutarate <=> 3-Methyl-2-oxobutanoic acid + L-Glutamate (R01214, EC 2.6.1.42). Catalysed by branched-chain amino acid aminotransferase: Bcat (124431751).
- (S)-3-Methyl-2-oxopentanoic acid <=> L-Isoleucine. L-Isoleucine + 2-Oxoglutarate <=> (S)-3-Methyl-2-oxopentanoic acid + L-Glutamate (R02199, EC 2.6.1.42). Catalysed by branched-chain amino acid aminotransferase: Bcat.
- L-Methionine => S-Adenosyl-L-methionine. Orthophosphate + Diphosphate + S-Adenosyl-L-methionine <=> ATP + L-Methionine + H2O (R00177, EC 2.5.1.6). Catalysed by S-adenosylmethionine synthetase: Sam-S (124428774).
- N-Acetylornithine => L-Ornithine. N-Acetylornithine + H2O <=> Acetate + L-Ornithine (R00669, EC 3.5.1.14). Catalysed by aminoacylase: 124430832.
- D-Fructose 6-phosphate <=> D-Fructose 1,6-bisphosphate. ATP + D-Fructose 6-phosphate <=> ADP + D-Fructose 1,6-bisphosphate (R00756, EC 2.7.1.11). Catalysed by 6-phosphofructokinase 1: Pfk (124426359).
- D-Fructose 1,6-bisphosphate <=> D-Glyceraldehyde 3-phosphate. D-Fructose 1,6-bisphosphate <=> Glycerone phosphate + D-Glyceraldehyde 3-phosphate (R01068, EC 4.1.2.13). Catalysed by fructose-bisphosphate aldolase, class I: Ald1 (124424458), 124424459.
- Phenylpyruvate => L-Phenylalanine. L-Phenylalanine + 2-Oxoglutarate <=> Phenylpyruvate + L-Glutamate (R00694, EC 2.6.1.1). Catalysed by aspartate aminotransferase, cytoplasmic: Got1 (124423101); aspartate aminotransferase, mitochondrial: Got2 (124424054).
- 3-(4-Hydroxyphenyl)pyruvate => L-Tyrosine. L-Tyrosine + 2-Oxoglutarate <=> 3-(4-Hydroxyphenyl)pyruvate + L-Glutamate (R00734, EC 2.6.1.1). Catalysed by aspartate aminotransferase, cytoplasmic: Got1; aspartate aminotransferase, mitochondrial: Got2.
- D-Ribose 5-phosphate => 5-Phospho-alpha-D-ribose 1-diphosphate. ATP + D-Ribose 5-phosphate <=> AMP + 5-Phospho-alpha-D-ribose 1-diphosphate (R01049, EC 2.7.6.1). Catalysed by ribose-phosphate pyrophosphokinase: Prps (124430765).
- Pyruvate => Oxaloacetate. ATP + Pyruvate + HCO3- <=> ADP + Orthophosphate + Oxaloacetate (R00344, EC 6.4.1.1). Catalysed by pyruvate carboxylase: PCB (124426449).
- L-Aspartate <=> Oxaloacetate. L-Aspartate + 2-Oxoglutarate <=> Oxaloacetate + L-Glutamate (R00355, EC 2.6.1.1). Catalysed by aspartate aminotransferase, cytoplasmic: Got1; aspartate aminotransferase, mitochondrial: Got2.
- L-Aspartate => L-Asparagine. ATP + L-Aspartate + L-Glutamine + H2O <=> AMP + Diphosphate + L-Asparagine + L-Glutamate (R00578, EC 6.3.5.4). Catalysed by asparagine synthase (glutamine-hydrolysing): AsnS (124421670).
- L-Glutamate => L-Glutamine. ATP + L-Glutamate + Ammonia <=> ADP + Orthophosphate + L-Glutamine (R00253, EC 6.3.1.2). Catalysed by glutamine synthetase: Gs2 (124423867).
- L-Threonine <=> Glycine. L-Threonine <=> Glycine + Acetaldehyde (R00751, EC 4.1.2.48). Catalysed by threonine aldolase: 124427881.
- Glycine <=> L-Serine. 5,10-Methylenetetrahydrofolate + Glycine + H2O <=> Tetrahydrofolate + L-Serine (R00945, EC 2.1.2.1). Catalysed by glycine hydroxymethyltransferase: Shmt (124424947).
- 2-Oxoglutarate <=> L-Glutamate. L-Alanine + 2-Oxoglutarate <=> Pyruvate + L-Glutamate (R00258, EC 2.6.1.2). Catalysed by alanine transaminase: 124421900.
- (S)-1-Pyrroline-5-carboxylate => L-Proline. L-Proline + NAD+ <=> (S)-1-Pyrroline-5-carboxylate + NADH + H+ (R01248, EC 1.5.1.2). Catalysed by pyrroline-5-carboxylate reductase: P5cr-2, P5cr.
- L-Phenylalanine => L-Tyrosine. Tetrahydrobiopterin + L-Phenylalanine + Oxygen <=> Dihydrobiopterin + L-Tyrosine + H2O (R01795, EC 1.14.16.1). Catalysed by phenylalanine-4-hydroxylase: Hn (124422313).
- L-Leucine <=> 4-Methyl-2-oxopentanoate. L-Leucine + 2-Oxoglutarate <=> 4-Methyl-2-oxopentanoate + L-Glutamate (R01090, EC 2.6.1.42). Catalysed by branched-chain amino acid aminotransferase: Bcat.

## Other genes on the map
- 124430514: glutamate synthase [NADH] isoform X1 [K00264; EC 1.4.1.14]

## Modules complete in this genome
- Serine biosynthesis, glycerate-3P => serine (M00020)
- Cysteine biosynthesis, homocysteine + serine => cysteine (M00338)
- Citrate cycle, first carbon oxidation, oxaloacetate => 2-oxoglutarate (M00010)
- Glycolysis, core module involving three-carbon compounds (M00002)
- PRPP biosynthesis, ribose-5P => PRPP (M00005)
- Pentose phosphate pathway, non-oxidative phase, fructose-6P => ribose-5P (M00007)
- Proline biosynthesis, glutamate => proline (M00015)
